One carbon pool by folate in Bulleidia extructa W1219
Subsystem of 679192.3 (emmamglass/ProbioticsAndWomensHealth), a genome-scale metabolic model of Bulleidia extructa W1219. It holds 7 reactions and 6 genes.
The model file names no subsystems; reactions are grouped by the subsystem or pathway that their identifiers have in BiGG, VMH, KEGG or MetaCyc, so a group may be only a fragment of its pathway.
The model names genes by KEGG entries, such as erh:ERH_0501. These are probably homologs, not this organism's own genes.

1. 5-Formyltetrahydrofolate Cyclo-Ligase, EC 6.3.3.2
   5-Formyltetrahydrofolate + ATP -> 5-10-Methenyltetrahydrofolate + ADP + Phosphate  (cytosol)
   Genes: erh:ERH_0501

2. Methenyltetrahydrofolate Cyclohydrolase, EC 3.5.4.9
   H+ + 10-Formyltetrahydrofolate <-> H2O + 5-10-Methenyltetrahydrofolate  (cytosol)
   Genes: ptb:DER53_16410

3. Methylenetetrahydrofolate Dehydrogenase (Nadp+), EC 1.5.1.5
   NADPH + 5-10-Methenyltetrahydrofolate <-> 5-10-Methylenetetrahydrofolate + NADP  (cytosol)
   Genes: ptb:DER53_16410

4. 5-Methyltetrahydrofolate:Nad+ Oxidoreductase, EC 1.5.1.20
   NADH + H+ + 5-10-Methylenetetrahydrofolate <-> NAD + 5-Methyltetrahydrofolate  (cytosol)
   Genes: gpa:GPA_07170

5. 5,10-methylenetetrahydrofolate reductase (FADH)-(NADP), EC 1.5.1.20
   NADPH + H+ + 5-10-Methylenetetrahydrofolate <-> NADP + 5-Methyltetrahydrofolate  (cytosol)
   Genes: gpa:GPA_07170

6. 10-Formyltetrahydrofolate:L-methionyl-tRNA N-formyltransferase, EC 2.1.2.9
   10-Formyltetrahydrofolate + L-Methionyl-tRNA <-> Tetrahydrofolate + N-Formylmethionyl-tRNA + H+  (cytosol)
   Genes: erh:ERH_0482 or eat:EAT1b_2867

7. Formate--Tetrahydrofolate Ligase, EC 6.3.4.3
   ATP + Formate + Tetrahydrofolate <-> ADP + Phosphate + 10-Formyltetrahydrofolate  (cytosol)
   Genes: euc:EC1_00670

Genes: erh:ERH_0482, eat:EAT1b_2867, euc:EC1_00670, erh:ERH_0501, ptb:DER53_16410, gpa:GPA_07170